Toluene degradation in Pseudomonas putida KT2440
Subsystem of Pseudomonas_SEED_model (Devlin-Moyer/macaw), a genome-scale metabolic model of Pseudomonas putida KT2440. It holds 3 reactions and 5 genes.
The model file names no subsystems; reactions are grouped by the subsystem or pathway that their identifiers have in BiGG, VMH, KEGG or MetaCyc, so a group may be only a fragment of its pathway.

- O2 + 4-Methylcatechol <-> 2 H+ + 3-Methyl-cis,cis-muconate in the cytosol_0. 4-Methylcatechol:oxygen 1,2-oxidoreductase(decyclizing) (EC 1.13.11.1), encoded by PP_3713 or PP_3166.
- H2O + E-Phenylitaconyl-CoA <-> (Hydroxymethylphenyl)succinyl-CoA in the cytosol_0. rxn03878 (EC 4.2.1.-), encoded by PP_3358.
- NAD + (Hydroxymethylphenyl)succinyl-CoA <-> NADH + H+ + Benzoylsuccinyl-CoA in the cytosol_0. (3S)-3-Hydroxyacyl-CoA:NAD+ oxidoreductase (EC 1.1.1.35), encoded by PP_2136 or PP_2047.